Amino sugar and nucleotide sugar metabolism - Sulfitobacter sp. CB2047
KEGG pathway sulb00520
Organism: Sulfitobacter sp. CB2047 (Prokaryotes > Bacteria > Alphaproteobacteria > Sulfitobacter)
The steps and any description are KEGG's general ones. This genome's genes are matched to them by orthology.
Class: Metabolism > Glycan biosynthesis and metabolism

UDP-MurNAc biosynthesis, Fru-6P => UDP-MurNAc (module M00995, complete in this genome)
(1) D-Fructose 6-phosphate => D-Glucosamine 6-phosphate. L-Glutamine + D-Fructose 6-phosphate <=> L-Glutamate + D-Glucosamine 6-phosphate (R00768, EC 2.6.1.16). Catalysed by glutamine---fructose-6-phosphate transaminase (isomerizing): glmS (IV89_001471).
(2) D-Glucosamine 6-phosphate <=> alpha-D-Glucosamine 1-phosphate. alpha-D-Glucosamine 1-phosphate <=> D-Glucosamine 6-phosphate (R02060, EC 5.4.2.10). Catalysed by phosphoglucosamine mutase: IV89_001380.
(3) alpha-D-Glucosamine 1-phosphate => N-Acetyl-alpha-D-glucosamine 1-phosphate. Acetyl-CoA + alpha-D-Glucosamine 1-phosphate <=> CoA + N-Acetyl-alpha-D-glucosamine 1-phosphate (R05332, EC 2.3.1.157). Catalysed by bifunctional UDP-N-acetylglucosamine pyrophosphorylase / glucosamine-1-phosphate N-acetyltransferase: glmU (IV89_001472).
(4) N-Acetyl-alpha-D-glucosamine 1-phosphate => UDP-N-acetyl-alpha-D-glucosamine. UTP + N-Acetyl-alpha-D-glucosamine 1-phosphate <=> Diphosphate + UDP-N-acetyl-alpha-D-glucosamine (R00416, EC 2.7.7.23). Catalysed by bifunctional UDP-N-acetylglucosamine pyrophosphorylase / glucosamine-1-phosphate N-acetyltransferase: glmU.
(5) UDP-N-acetyl-alpha-D-glucosamine => UDP-N-acetyl-3-(1-carboxyvinyl)-D-glucosamine. Phosphoenolpyruvate + UDP-N-acetyl-alpha-D-glucosamine <=> UDP-N-acetyl-3-(1-carboxyvinyl)-D-glucosamine + Orthophosphate (R00660, EC 2.5.1.7). Catalysed by UDP-N-acetylglucosamine 1-carboxyvinyltransferase: murA (IV89_002654).
(6) UDP-N-acetyl-3-(1-carboxyvinyl)-D-glucosamine => UDP-N-acetylmuramate. UDP-N-acetylmuramate + NAD+ <=> UDP-N-acetyl-3-(1-carboxyvinyl)-D-glucosamine + NADH + H+ (R03191, EC 1.3.1.98). Catalysed by UDP-N-acetylmuramate dehydrogenase: murB (IV89_001423). Alternatively: UDP-N-acetylmuramate + NADP+ <=> UDP-N-acetyl-3-(1-carboxyvinyl)-D-glucosamine + NADPH + H+ (R03192, EC 1.3.1.98). Catalysed by UDP-N-acetylmuramate dehydrogenase: murB.

GDP-Man biosynthesis, Fru-6P => GDP-Man (module M01000, complete in this genome)
(1) D-Fructose 6-phosphate <=> D-Mannose 6-phosphate. D-Mannose 6-phosphate <=> D-Fructose 6-phosphate (R00772, EC 5.3.1.8). Catalysed by mannose-1-phosphate guanylyltransferase / mannose-6-phosphate isomerase: IV89_000752.
(2) D-Mannose 6-phosphate <=> D-Mannose 1-phosphate (R01818, EC 5.4.2.8). Catalysed by phosphomannomutase / phosphoglucomutase: IV89_000755.
(3) D-Mannose 1-phosphate <=> GDP-mannose. GTP + D-Mannose 1-phosphate <=> Diphosphate + GDP-mannose (R00885, EC 2.7.7.13). Catalysed by mannose-1-phosphate guanylyltransferase / mannose-6-phosphate isomerase: IV89_000752.

UDP-GlcA/GalA biosynthesis, UDP-Glc => UDP-GlcA => UDP-GalA (module M00999, complete in this genome)
(1) UDP-glucose => UDP-glucuronate. UDP-glucose + H2O + 2 NAD+ <=> UDP-glucuronate + 2 NADH + 2 H+ (R00286, EC 1.1.1.22). Catalysed by UDPglucose 6-dehydrogenase: IV89_000505, IV89_003689.
(2) UDP-glucuronate <=> UDP-D-galacturonate (R01385, EC 5.1.3.6). Catalysed by UDP-glucuronate 4-epimerase: IV89_003690.

UDP-MurNAc biosynthesis, anhMurNAc => UDP-MurNAc (module M00996, partly present)
(1) 1,6-Anhydro-N-acetyl-beta-muramate => N-Acetylmuramic acid 6-phosphate. ATP + 1,6-Anhydro-N-acetyl-beta-muramate + H2O <=> ADP + N-Acetylmuramic acid 6-phosphate (R12755, EC 2.7.1.170). Catalysed by anhydro-N-acetylmuramic acid kinase: IV89_001615.
(2) N-Acetylmuramic acid 6-phosphate => N-Acetylmuramate. Reaction R11785. No gene is listed for this step.
(3) N-Acetylmuramate => N-Acetylmuramic acid alpha-1-phosphate. N-Acetylmuramate + ATP <=> N-Acetylmuramic acid alpha-1-phosphate + ADP (R11024, EC 2.7.1.221). Catalysed by N-acetylmuramate 1-kinase: IV89_000376.
(4) N-Acetylmuramic acid alpha-1-phosphate => UDP-N-acetylmuramate. N-Acetylmuramic acid alpha-1-phosphate + UTP <=> UDP-N-acetylmuramate + Diphosphate (R11025, EC 2.7.7.99). Catalysed by N-acetyl-alpha-D-muramate 1-phosphate uridylyltransferase: IV89_000375.

UDP-Glc biosynthesis, Glc => UDP-Glc (module M00549, partly present)
(1) alpha-D-Glucose => alpha-D-Glucose 6-phosphate. Reaction R01786 or R02189. No gene is listed for this step.
(2) alpha-D-Glucose 6-phosphate <=> D-Glucose 1-phosphate. D-Glucose 1-phosphate <=> alpha-D-Glucose 6-phosphate (R00959, EC 5.4.2.2). Catalysed by phosphomannomutase / phosphoglucomutase: IV89_000755.
(3) D-Glucose 1-phosphate <=> UDP-glucose. UTP + D-Glucose 1-phosphate <=> Diphosphate + UDP-glucose (R00289, EC 2.7.7.9). Catalysed by UTP--glucose-1-phosphate uridylyltransferase: galU (IV89_000459).

Further reactions
* UDP-glucose <=> UDP-alpha-D-galactose (R00291, EC 5.1.3.2). Catalysed by UDP-glucose 4-epimerase: galE (IV89_000460).
* N-Acetyl-D-glucosamine 6-phosphate => D-Glucosamine 6-phosphate. N-Acetyl-D-glucosamine 6-phosphate + H2O <=> D-Glucosamine 6-phosphate + Acetate (R02059, EC 3.5.1.25). Catalysed by N-acetylglucosamine-6-phosphate deacetylase: nagA (IV89_002913).
* N-Acetyl-D-glucosamine => N-Acetyl-alpha-D-glucosamine 1-phosphate. N-Acetyl-D-glucosamine + ATP <=> N-Acetyl-alpha-D-glucosamine 1-phosphate + ADP (R08968, EC 2.7.1.162, 2.7.1.-). Catalysed by N-acetylmuramate 1-kinase: IV89_000376.
* D-Glucosamine => D-Glucosamine 6-phosphate. ATP + D-Glucosamine <=> ADP + D-Glucosamine 6-phosphate (R01961, EC 2.7.1.8). Catalysed by glucosamine kinase: IV89_002912.
* Chitobiose => N-Acetyl-D-glucosamine. Chitobiose + H2O <=> 2 N-Acetyl-D-glucosamine (R00022, EC 3.2.1.52). Catalysed by beta-N-acetylhexosaminidase: nagZ (IV89_001599).
* alpha-D-Glucose 6-phosphate <=> beta-D-Fructose 6-phosphate (R02740, EC 5.3.1.9). Catalysed by glucose-6-phosphate isomerase: pgi (IV89_001644).
* alpha-D-Glucose 6-phosphate <=> D-Fructose 6-phosphate (R13199, EC 5.3.1.9). Catalysed by glucose-6-phosphate isomerase: pgi.
* D-Glucose 1-phosphate => dTDP-glucose. dTTP + D-Glucose 1-phosphate <=> Diphosphate + dTDP-glucose (R02328, EC 2.7.7.24). Catalysed by glucose-1-phosphate thymidylyltransferase: rfbA (IV89_003716).
* D-Mannose => D-Mannose 6-phosphate. Protein N(pi)-phospho-L-histidine + D-Mannose <=> Protein histidine + D-Mannose 6-phosphate (R02630, EC 2.7.1.191). Catalysed by mannose PTS system EIIA component: IV89_000847.
* D-Fructose => D-Fructose 6-phosphate. ATP + D-Fructose <=> ADP + D-Fructose 6-phosphate (R00760, EC 2.7.1.4). Catalysed by fructokinase: IV89_001873.

Compounds on the reference map, across all species
UDP-glucose; D-Glucose; UDP-N-acetyl-alpha-D-glucosamine; UDP-alpha-D-galactose; D-Fructose 6-phosphate; D-Fructose; GDP-mannose; D-Glucose 1-phosphate; N-Acetyl-D-glucosamine; D-Mannose; UDP-glucuronate; D-Xylose; UDP-D-xylose; D-Glucuronate; UDP-N-acetyl-D-galactosamine; D-Arabinose; L-Arabinose; alpha-D-Glucose; D-Mannose 6-phosphate; GDP-L-fucose; D-Glucosamine; D-Galacturonate; D-Glucosamine 6-phosphate; N-Acetyl-D-glucosamine 6-phosphate; GDP-glucose; alpha-D-Galactose 1-phosphate; Chitin; ADP-glucose; CDP-glucose; UDP-D-galacturonate; D-Mannose 1-phosphate; N-Acetyl-D-mannosamine; alpha-D-Glucose 6-phosphate; Pectin; Chitosan; dTDP-glucose; UDP-L-arabinose; GDP-D-mannuronate; alpha-D-Galactose; L-Fucose; UDP-N-acetylmuramate; N-Acetyl-D-galactosamine; UDP-N-acetyl-D-mannosamine; UDP-apiose; Chitobiose; D-Galactosamine; GDP-L-galactose; 1,4-beta-D-Xylan; Arabinan; N-Acetylmuramate; L-Fucose 1-phosphate; UDP-alpha-D-galactofuranose; alpha-D-Xylose 1-phosphate; beta-L-Arabinose 1-phosphate; 1-Phospho-alpha-D-galacturonate; N-Acetyl-D-mannosamine 6-phosphate; N-Acetyl-alpha-D-glucosamine 1-phosphate; UDP-N-acetyl-3-(1-carboxyvinyl)-D-glucosamine; D-Glucuronate 1-phosphate; D-Glucosaminide; alpha-D-Glucosamine 1-phosphate; N-Acetyl-D-galactosamine 6-phosphate; D-Galactosamine 6-phosphate; UDP-6-sulfoquinovose; GDP-L-gulose; alpha-D-Arabinopyranose 1-phosphate; N-Acetylmuramic acid 6-phosphate; GDP-D-arabinopyranose; N-Acetyl-alpha-D-galactosamine 1-phosphate; UDP-L-arabinofuranose; 1,6-Anhydro-N-acetyl-beta-muramate; N-Acetylmuramic acid alpha-1-phosphate; alpha-D-Galactosamine 1-phosphate

Modules complete in this genome
* UDP-GlcNAc biosynthesis, prokaryotes, Fru-6P => UDP-GlcNAc (M00909)
* UDP-MurNAc biosynthesis, Fru-6P => UDP-MurNAc (M00995)
* UDP-GlcA/GalA biosynthesis, UDP-Glc => UDP-GlcA => UDP-GalA (M00999)
* GDP-Man biosynthesis, Fru-6P => GDP-Man (M01000)

Related pathways
* Glycolysis / Gluconeogenesis; Pentose and glucuronate interconversions; Fructose and mannose metabolism; Galactose metabolism; Ascorbate and aldarate metabolism; Starch and sucrose metabolism; Streptomycin biosynthesis; Polyketide sugar unit biosynthesis; Acarbose and validamycin biosynthesis; Lipopolysaccharide biosynthesis; Biosynthesis of various nucleotide sugars; Peptidoglycan biosynthesis
